A KEGG organism pathway
Organism: Metallosphaera cuprina (Prokaryotes > Archaea > Thermoproteota > Metallosphaera)
Derived from the reference map by orthology, which does not show that the pathway is active here.

[Reaction sequence 1]
(1) Acetyl-CoA <=> Malonyl-CoA. ATP + Acetyl-CoA + HCO3- <=> ADP + Orthophosphate + Malonyl-CoA (R00742, EC 6.4.1.2). Catalysed by acetyl-CoA/propionyl-CoA carboxylase: Mcup_1926; acetyl-CoA/propionyl-CoA carboxylase: Mcup_0858; biotin carboxyl carrier protein: Mcup_1925.
(2) Malonyl-CoA <=> 3-Oxopropanoate. 3-Oxopropanoate + CoA + NADP+ <=> Malonyl-CoA + NADPH + H+ (R00740, EC 1.2.1.75). Catalysed by malonyl-CoA/succinyl-CoA reductase (NADPH): Mcup_1427.
(3) 3-Oxopropanoate <=> 3-Hydroxypropanoate. 3-Hydroxypropanoate + NADP+ <=> 3-Oxopropanoate + NADPH + H+ (R09289, EC 1.1.1.298). Catalysed by 3-hydroxypropionate dehydrogenase (NADP+): Mcup_0293.
(4) 3-Hydroxypropanoate <=> 3-Hydroxypropionyl-CoA. 3-Hydroxypropionyl-CoA + Diphosphate + AMP <=> 3-Hydroxypropanoate + CoA + ATP (R09286, EC 6.2.1.36). Catalysed by 3-hydroxypropionyl-coenzyme A synthetase: Mcup_0744.
(5) 3-Hydroxypropionyl-CoA <=> Propenoyl-CoA. 3-Hydroxypropionyl-CoA <=> Propenoyl-CoA + H2O (R03045, EC 4.2.1.116, 4.2.1.17). Catalysed by enoyl-CoA hydratase: Mcup_1693; 3-hydroxypropionyl-coenzyme A dehydratase: Mcup_0286.
(6) Propenoyl-CoA <=> Propanoyl-CoA. Propanoyl-CoA + NADP+ <=> Propenoyl-CoA + NADPH + H+ (R00919, EC 1.3.1.84). Catalysed by acryloyl-coenzyme A reductase: Mcup_0809.
(7) Propanoyl-CoA <=> (S)-Methylmalonyl-CoA. ATP + Propanoyl-CoA + HCO3- <=> ADP + Orthophosphate + (S)-Methylmalonyl-CoA (R01859, EC 6.4.1.3). Catalysed by acetyl-CoA/propionyl-CoA carboxylase: Mcup_1926; acetyl-CoA/propionyl-CoA carboxylase: Mcup_0858; biotin carboxyl carrier protein: Mcup_1925.
(8) (S)-Methylmalonyl-CoA <=> (R)-Methylmalonyl-CoA. (R)-Methylmalonyl-CoA <=> (S)-Methylmalonyl-CoA (R02765, EC 5.1.99.1). Catalysed by methylmalonyl-CoA/ethylmalonyl-CoA epimerase: Mcup_1517.
(9) (R)-Methylmalonyl-CoA <=> Succinyl-CoA (R00833, EC 5.4.99.2). Catalysed by methylmalonyl-CoA mutase, N-terminal domain: Mcup_1516; methylmalonyl-CoA mutase, C-terminal domain: Mcup_0235.
(10) Succinyl-CoA <=> Succinate semialdehyde. Succinyl-CoA + NADPH + H+ <=> Succinate semialdehyde + NADP+ + CoA (R09280, EC 1.2.1.76). Catalysed by malonyl-CoA/succinyl-CoA reductase (NADPH): Mcup_1427.
(11) Succinate semialdehyde <=> 4-Hydroxybutanoic acid. 4-Hydroxybutanoic acid + NADP+ <=> Succinate semialdehyde + H+ + NADPH (R09281, EC 1.1.1.-). Catalysed by succinate semialdehyde reductase (NADPH): Mcup_0811.
(12) 4-Hydroxybutanoic acid <=> 4-Hydroxybutyryl-CoA. 4-Hydroxybutanoic acid + ATP + CoA <=> 4-Hydroxybutyryl-CoA + AMP + Diphosphate (R09279, EC 6.2.1.40). Catalysed by 4-hydroxybutyrate---CoA ligase (AMP-forming): Mcup_1674; 4-hydroxybutyrate---CoA ligase (AMP-forming): Mcup_0813; 4-hydroxybutyrate---CoA ligase (AMP-forming): Mcup_1685.
(13) 4-Hydroxybutyryl-CoA <=> Crotonoyl-CoA. 4-Hydroxybutyryl-CoA <=> Crotonoyl-CoA + H2O (R10782, EC 4.2.1.120). Catalysed by 4-hydroxybutyryl-CoA dehydratase / vinylacetyl-CoA-Delta-isomerase: Mcup_0888.
(14) Crotonoyl-CoA <=> (S)-3-Hydroxybutanoyl-CoA. (S)-3-Hydroxybutanoyl-CoA <=> Crotonoyl-CoA + H2O (R03026, EC 4.2.1.17). Catalysed by enoyl-CoA hydratase: Mcup_1693; enoyl-CoA hydratase / 3-hydroxyacyl-CoA dehydrogenase: Mcup_0812, Mcup_1680.
(15) (S)-3-Hydroxybutanoyl-CoA <=> Acetoacetyl-CoA. (S)-3-Hydroxybutanoyl-CoA + NAD+ <=> Acetoacetyl-CoA + NADH + H+ (R01975, EC 1.1.1.35). Catalysed by enoyl-CoA hydratase / 3-hydroxyacyl-CoA dehydrogenase: Mcup_0812, Mcup_1680.
(16) Acetoacetyl-CoA <=> Acetyl-CoA. 2 Acetyl-CoA <=> CoA + Acetoacetyl-CoA (R00238, EC 2.3.1.9). Catalysed by acetyl-CoA C-acetyltransferase: Mcup_0582, Mcup_0956, Mcup_1437, Mcup_1683, Mcup_1691, Mcup_1798, Mcup_1799.

[Reaction sequence 2]
(1) D-Gluconic acid <=> 2-Dehydro-3-deoxy-D-gluconate. D-Gluconic acid <=> 2-Dehydro-3-deoxy-D-gluconate + H2O (R01538, EC 4.2.1.140). Catalysed by gluconate/galactonate dehydratase: Mcup_0900.
(2) 2-Dehydro-3-deoxy-D-gluconate <=> D-Glyceraldehyde + Pyruvate (R08570, EC 4.1.2.55). Catalysed by 2-dehydro-3-deoxy-phosphogluconate/2-dehydro-3-deoxy-6-phosphogalactonate aldolase: Mcup_0949.
(3) New starting compound: D-Galactonate <=> 2-Dehydro-3-deoxy-D-galactonate. D-Galactonate <=> 2-Dehydro-3-deoxy-D-galactonate + H2O (R03033, EC 4.2.1.140). Catalysed by gluconate/galactonate dehydratase: Mcup_0900.
(4) 2-Dehydro-3-deoxy-D-galactonate <=> D-Glyceraldehyde + Pyruvate. 2-Dehydro-3-deoxy-D-galactonate <=> Pyruvate + D-Glyceraldehyde (R10616, EC 4.1.2.55). Catalysed by 2-dehydro-3-deoxy-phosphogluconate/2-dehydro-3-deoxy-6-phosphogalactonate aldolase: Mcup_0949.
(5) D-Glyceraldehyde <=> D-Glycerate. D-Glyceraldehyde + H2O + Acceptor <=> D-Glycerate + Reduced acceptor (R10324, EC 1.2.99.8). Catalysed by glyceraldehyde dehydrogenase large subunit: Mcup_1770; glyceraldehyde dehydrogenase medium subunit: Mcup_1768; glyceraldehyde dehydrogenase small subunit: Mcup_1769.

[Reaction sequence 3 (genes listed for only part of it)]
(1) Oxaloacetate + Propanoyl-CoA <=> 2-Methylcitrate. 2-Methylcitrate + CoA <=> Propanoyl-CoA + Oxaloacetate + H2O (R00931, EC 2.3.3.5). Catalysed by 2-methylcitrate synthase: Mcup_0716.
(2) 2-Methylcitrate <=> 2-Methyl-trans-aconitate. Reaction R11263. No gene is listed for this step.
(3) 2-Methyl-trans-aconitate <=> (Z)-But-2-ene-1,2,3-tricarboxylate. Reaction R11264. No gene is listed for this step.
- Alternative to steps 2-3: 2-Methylcitrate <=> (Z)-But-2-ene-1,2,3-tricarboxylate. 2-Methylcitrate <=> (Z)-But-2-ene-1,2,3-tricarboxylate + H2O (R04424, EC 4.2.1.79). Catalysed by 2-methylcitrate dehydratase: Mcup_1790.
(4) (Z)-But-2-ene-1,2,3-tricarboxylate <=> (2S,3R)-3-Hydroxybutane-1,2,3-tricarboxylate. (2S,3R)-3-Hydroxybutane-1,2,3-tricarboxylate <=> (Z)-But-2-ene-1,2,3-tricarboxylate + H2O (R04425, EC 4.2.1.99). Catalysed by aconitate hydratase A / 2-methylisocitrate dehydratase: Mcup_0752.
(5) (2S,3R)-3-Hydroxybutane-1,2,3-tricarboxylate <=> Succinate. (2S,3R)-3-Hydroxybutane-1,2,3-tricarboxylate <=> Pyruvate + Succinate (R00409, EC 4.1.3.30). Catalysed by methylisocitrate lyase: Mcup_1789.
(6) Succinate <=> Fumarate. Quinone + Succinate <=> Hydroquinone + Fumarate (R02164, EC 1.3.5.1). Catalysed by succinate dehydrogenase flavoprotein subunit: Mcup_1395; succinate dehydrogenase iron-sulfur subunit: Mcup_1394; succinate dehydrogenase cytochrome b subunit: Mcup_1393; succinate dehydrogenase subunit D: Mcup_1392.
(7) Fumarate <=> (S)-Malate. (S)-Malate <=> Fumarate + H2O (R01082, EC 4.2.1.2). Catalysed by fumarate hydratase, class II: Mcup_0749.
(8) (S)-Malate <=> Oxaloacetate. (S)-Malate + NAD+ <=> Oxaloacetate + NADH + H+ (R00342, EC 1.1.1.37). Catalysed by malate dehydrogenase: Mcup_1632.

[Reaction sequence 4]
(1) D-Fructose 6-phosphate <=> D-arabino-Hex-3-ulose 6-phosphate. D-arabino-Hex-3-ulose 6-phosphate <=> D-Fructose 6-phosphate (R05339, EC 5.3.1.27). Catalysed by 6-phospho-3-hexuloisomerase: Mcup_1836.
(2) D-arabino-Hex-3-ulose 6-phosphate <=> D-Ribulose 5-phosphate. D-Ribulose 5-phosphate + Formaldehyde <=> D-arabino-Hex-3-ulose 6-phosphate (R05338, EC 4.1.2.43). Catalysed by 3-hexulose-6-phosphate synthase: Mcup_1845.
(3) D-Ribulose 5-phosphate <=> D-Ribose 5-phosphate. D-Ribose 5-phosphate <=> D-Ribulose 5-phosphate (R01056, EC 5.3.1.6). Catalysed by ribose 5-phosphate isomerase A: Mcup_2030.

[Reaction sequence 5]
(1) Acetyl-CoA <=> Pyruvate. 2 Reduced ferredoxin + Acetyl-CoA + CO2 + 2 H+ <=> 2 Oxidized ferredoxin + Pyruvate + CoA (R01196, EC 1.2.7.1, 1.2.7.11). Catalysed by pyruvate ferredoxin oxidoreductase alpha subunit: Mcup_1587, Mcup_1759; pyruvate ferredoxin oxidoreductase beta subunit: Mcup_1586, Mcup_1758; pyruvate ferredoxin oxidoreductase delta subunit: Mcup_1588, Mcup_1760; pyruvate ferredoxin oxidoreductase gamma subunit: Mcup_1589, Mcup_1761; 2-oxoglutarate/2-oxoacid ferredoxin oxidoreductase subunit alpha: Mcup_1569; 2-oxoglutarate/2-oxoacid ferredoxin oxidoreductase subunit beta: Mcup_1570.
(2) Pyruvate <=> Phosphoenolpyruvate. ATP + Pyruvate + H2O <=> AMP + Phosphoenolpyruvate + Orthophosphate (R00199, EC 2.7.9.2). Catalysed by pyruvate, water dikinase: Mcup_0533, Mcup_1655.
(3) Phosphoenolpyruvate <=> Oxaloacetate. Orthophosphate + Oxaloacetate <=> H2O + Phosphoenolpyruvate + CO2 (R00345, EC 4.1.1.31). Catalysed by phosphoenolpyruvate carboxylase: Mcup_1246.
(4) Oxaloacetate <=> (S)-Malate. Reaction R00342 (Mcup_1632), as in step 8 of reaction sequence 3.
(5) (S)-Malate <=> Fumarate. Reaction R01082 (Mcup_0749), as in step 7 of reaction sequence 3.
(6) Fumarate <=> Succinate. Reaction R02164 (Mcup_1395, Mcup_1394, Mcup_1393, Mcup_1392), as in step 6 of reaction sequence 3.
(7) Succinate <=> Succinyl-CoA. ATP + Succinate + CoA <=> ADP + Orthophosphate + Succinyl-CoA (R00405, EC 6.2.1.5). Catalysed by succinyl-CoA synthetase alpha subunit: Mcup_0651; succinyl-CoA synthetase beta subunit: Mcup_0650.
(8) Succinyl-CoA <=> Succinate semialdehyde. Reaction R09280 (Mcup_1427), as in step 10 of reaction sequence 1.
(9) Succinate semialdehyde <=> 4-Hydroxybutanoic acid. Reaction R09281 (Mcup_0811), as in step 11 of reaction sequence 1.
(10) 4-Hydroxybutanoic acid <=> 4-Hydroxybutyryl-CoA. Reaction R09279 (Mcup_1674, Mcup_0813, Mcup_1685), as in step 12 of reaction sequence 1.
(11) 4-Hydroxybutyryl-CoA <=> Crotonoyl-CoA. Reaction R10782 (Mcup_0888), as in step 13 of reaction sequence 1.
(12) Crotonoyl-CoA <=> (S)-3-Hydroxybutanoyl-CoA. Reaction R03026 (Mcup_1693, Mcup_0812, Mcup_1680), as in step 14 of reaction sequence 1.
(13) (S)-3-Hydroxybutanoyl-CoA <=> Acetoacetyl-CoA. Reaction R01975 (Mcup_0812, Mcup_1680), as in step 15 of reaction sequence 1.
(14) Acetoacetyl-CoA <=> Acetyl-CoA. Reaction R00238 (Mcup_0582, Mcup_0956, Mcup_1437, Mcup_1683, Mcup_1691, Mcup_1798, Mcup_1799), as in step 16 of reaction sequence 1.

[Reaction sequence 6 (genes listed for only part of it)]
(1) Acetyl-CoA <=> Pyruvate. Reaction R01196 (Mcup_1587, Mcup_1759, Mcup_1586, Mcup_1758, Mcup_1588, Mcup_1760, Mcup_1589, Mcup_1761, Mcup_1569, Mcup_1570), as in step 1 of reaction sequence 5.
(2) Pyruvate <=> Phosphoenolpyruvate. Reaction R00199 (Mcup_0533, Mcup_1655), as in step 2 of reaction sequence 5.
(3) Phosphoenolpyruvate <=> Oxaloacetate. Reaction R00345 (Mcup_1246), as in step 3 of reaction sequence 5.
(4) Oxaloacetate <=> (S)-Malate. Reaction R00342 (Mcup_1632), as in step 8 of reaction sequence 3.
(5) (S)-Malate <=> Fumarate. Reaction R01082 (Mcup_0749), as in step 7 of reaction sequence 3.
(6) Fumarate <=> Succinate. Reaction R02164 (Mcup_1395, Mcup_1394, Mcup_1393, Mcup_1392), as in step 6 of reaction sequence 3.
(7) Succinate <=> Succinyl-CoA. Reaction R00405 (Mcup_0651, Mcup_0650), as in step 7 of reaction sequence 5.
(8) Succinyl-CoA <=> 2-Oxoglutarate. 2 Reduced ferredoxin + Succinyl-CoA + CO2 + 2 H+ <=> 2 Oxidized ferredoxin + 2-Oxoglutarate + CoA (R01197, EC 1.2.7.11, 1.2.7.3). Catalysed by 2-oxoglutarate/2-oxoacid ferredoxin oxidoreductase subunit alpha: Mcup_1569; 2-oxoglutarate/2-oxoacid ferredoxin oxidoreductase subunit beta: Mcup_1570.
(9) 2-Oxoglutarate <=> Isocitrate. Isocitrate + NADP+ <=> 2-Oxoglutarate + CO2 + NADPH + H+ (R00267, EC 1.1.1.42). Catalysed by isocitrate dehydrogenase: Mcup_1421.
(10) Isocitrate <=> cis-Aconitate. Isocitrate <=> cis-Aconitate + H2O (R01900, EC 4.2.1.3). Catalysed by aconitate hydratase: Mcup_0752.
(11) cis-Aconitate <=> Citrate. Citrate <=> cis-Aconitate + H2O (R01325, EC 4.2.1.3). Catalysed by aconitate hydratase: Mcup_0752.
(12) Citrate <=> (3S)-Citryl-CoA. Reaction R01322. No gene is listed for this step.
(13) (3S)-Citryl-CoA <=> Oxaloacetate + Acetyl-CoA. Reaction R00354. No gene is listed for this step.

[Reaction sequence 7 (genes listed for only part of it)]
(1) Glycine <=> L-Serine. 5,10-Methylenetetrahydrofolate + Glycine + H2O <=> Tetrahydrofolate + L-Serine (R00945, EC 2.1.2.1). Catalysed by glycine hydroxymethyltransferase: Mcup_0579.
(2) L-Serine <=> Hydroxypyruvate. Reaction R00588. No gene is listed for this step.
(3) Hydroxypyruvate <=> D-Glycerate. D-Glycerate + NAD+ <=> Hydroxypyruvate + NADH + H+ (R01388, EC 1.1.1.26). Catalysed by glyoxylate reductase: Mcup_1815.
(4) D-Glycerate <=> 2-Phospho-D-glycerate. D-Glycerate + ATP <=> 2-Phospho-D-glycerate + ADP (R08572, EC 2.7.1.165). Catalysed by glycerate 2-kinase: Mcup_0274.
(5) 2-Phospho-D-glycerate <=> Phosphoenolpyruvate. 2-Phospho-D-glycerate <=> Phosphoenolpyruvate + H2O (R00658, EC 4.2.1.11). Catalysed by enolase 1/2/3: Mcup_0560.
(6) Phosphoenolpyruvate <=> Oxaloacetate. Reaction R00345 (Mcup_1246), as in step 3 of reaction sequence 5.
(7) Oxaloacetate <=> (S)-Malate. Reaction R00342 (Mcup_1632), as in step 8 of reaction sequence 3.
(8) (S)-Malate <=> L-Malyl-CoA. Reaction R01256. No gene is listed for this step.
(9) L-Malyl-CoA <=> Glyoxylate. Reaction R00473. No gene is listed for this step.
(10) Glyoxylate <=> Glycine. Reaction R00588. No gene is listed for this step.

[Reaction sequence 8]
(1) D-Gluconic acid <=> 2-Dehydro-3-deoxy-D-gluconate. Reaction R01538 (Mcup_0900), as in step 1 of reaction sequence 2.
(2) 2-Dehydro-3-deoxy-D-gluconate <=> 2-Dehydro-3-deoxy-6-phospho-D-gluconate. ATP + 2-Dehydro-3-deoxy-D-gluconate <=> ADP + 2-Dehydro-3-deoxy-6-phospho-D-gluconate (R01541, EC 2.7.1.178). Catalysed by 2-dehydro-3-deoxyglucono/galactono-kinase: Mcup_0948.
(3) 2-Dehydro-3-deoxy-6-phospho-D-gluconate <=> D-Glyceraldehyde 3-phosphate + Pyruvate (R05605, EC 4.1.2.55). Catalysed by 2-dehydro-3-deoxy-phosphogluconate/2-dehydro-3-deoxy-6-phosphogalactonate aldolase: Mcup_0949.
(4) D-Glyceraldehyde 3-phosphate <=> 3-Phospho-D-glyceroyl phosphate. D-Glyceraldehyde 3-phosphate + Orthophosphate + NAD+ <=> 3-Phospho-D-glyceroyl phosphate + NADH + H+ (R01061, EC 1.2.1.59). Catalysed by glyceraldehyde-3-phosphate dehydrogenase (NAD(P)+) (phosphorylating): Mcup_0577. Alternatively: D-Glyceraldehyde 3-phosphate + Orthophosphate + NADP+ <=> 3-Phospho-D-glyceroyl phosphate + NADPH + H+ (R01063, EC 1.2.1.59). Catalysed by glyceraldehyde-3-phosphate dehydrogenase (NAD(P)+) (phosphorylating): Mcup_0577.
(5) 3-Phospho-D-glyceroyl phosphate <=> 3-Phospho-D-glycerate. ATP + 3-Phospho-D-glycerate <=> ADP + 3-Phospho-D-glyceroyl phosphate (R01512, EC 2.7.2.3). Catalysed by phosphoglycerate kinase: Mcup_0576.

[Reaction sequence 9 (genes listed for only part of it)]
(1) Phenylacetic acid <=> Phenylacetyl-CoA. ATP + Phenylacetic acid + CoA <=> AMP + Diphosphate + Phenylacetyl-CoA (R02539, EC 6.2.1.30). Catalysed by phenylacetate-CoA ligase: Mcup_1689.
(2) Phenylacetyl-CoA <=> 2-(1,2-Epoxy-1,2-dihydrophenyl)acetyl-CoA. Reaction R09838. No gene is listed for this step.
(3) 2-(1,2-Epoxy-1,2-dihydrophenyl)acetyl-CoA <=> 2-Oxepin-2(3H)-ylideneacetyl-CoA (R09837, EC 5.3.3.18). Catalysed by 2-(1,2-epoxy-1,2-dihydrophenyl)acetyl-CoA isomerase: Mcup_1692.
(4) 2-Oxepin-2(3H)-ylideneacetyl-CoA <=> 3-Oxo-5,6-dehydrosuberyl-CoA semialdehyde. Reaction R09836. No gene is listed for this step.
(5) 3-Oxo-5,6-dehydrosuberyl-CoA semialdehyde <=> 3-Oxo-5,6-dehydrosuberyl-CoA. Reaction R09820. No gene is listed for this step.
(6) 3-Oxo-5,6-dehydrosuberyl-CoA <=> 5-Carboxy-2-pentenoyl-CoA. 3-Oxo-5,6-dehydrosuberyl-CoA + CoA <=> 5-Carboxy-2-pentenoyl-CoA + Acetyl-CoA (R09839, EC 2.3.1.223). Catalysed by 2-(1,2-epoxy-1,2-dihydrophenyl)acetyl-CoA isomerase: Mcup_1692.
(7) 5-Carboxy-2-pentenoyl-CoA <=> (3S)-3-Hydroxyadipyl-CoA. 5-Carboxy-2-pentenoyl-CoA + H2O <=> (3S)-3-Hydroxyadipyl-CoA (R06942, EC 4.2.1.17). Catalysed by enoyl-CoA hydratase: Mcup_1693.
(8) (3S)-3-Hydroxyadipyl-CoA <=> 3-Oxoadipyl-CoA. (3S)-3-Hydroxyadipyl-CoA + NAD+ <=> 3-Oxoadipyl-CoA + NADH + H+ (R06941, EC 1.1.1.157). Catalysed by 3-hydroxybutyryl-CoA dehydrogenase: Mcup_1688.
(9) 3-Oxoadipyl-CoA <=> Succinyl-CoA. Reaction R00829. No gene is listed for this step.

[Reaction sequence 10 (genes listed for only part of it)]
(1) D-Fructose 6-phosphate + D-Glyceraldehyde 3-phosphate <=> D-Erythrose 4-phosphate + D-Xylulose 5-phosphate (R01067, EC 2.2.1.1). Catalysed by transketolase: Mcup_0404, Mcup_0405.
(2) D-Erythrose 4-phosphate + D-Fructose 6-phosphate <=> Sedoheptulose 7-phosphate + D-Glyceraldehyde 3-phosphate. Reaction R08575. No gene is listed for this step.
(3) Sedoheptulose 7-phosphate + D-Glyceraldehyde 3-phosphate <=> D-Ribose 5-phosphate + D-Xylulose 5-phosphate (R01641, EC 2.2.1.1). Catalysed by transketolase: Mcup_0404, Mcup_0405.
(4) D-Xylulose 5-phosphate <=> D-Ribulose 5-phosphate. Reaction R01529. No gene is listed for this step.
(5) D-Ribulose 5-phosphate <=> D-Ribose 5-phosphate. Reaction R01056 (Mcup_2030), as in step 3 of reaction sequence 4.

[Further reactions]
- (2S)-Ethylmalonyl-CoA <=> (2R)-Ethylmalonyl-CoA (R09979, EC 5.1.99.1). Catalysed by methylmalonyl-CoA/ethylmalonyl-CoA epimerase: Mcup_1517.
- Oxaloacetate + Acetyl-CoA <=> Citrate. Citrate + CoA <=> Acetyl-CoA + H2O + Oxaloacetate (R00351, EC 2.3.3.1, 2.3.3.5). Catalysed by citrate synthase: Mcup_0716, Mcup_1787.
- Isocitrate <=> Oxalosuccinate. Isocitrate + NADP+ <=> Oxalosuccinate + NADPH + H+ (R01899, EC 1.1.1.42). Catalysed by isocitrate dehydrogenase: Mcup_1421.
- Oxalosuccinate <=> 2-Oxoglutarate. Oxalosuccinate <=> 2-Oxoglutarate + CO2 (R00268, EC 1.1.1.42). Catalysed by isocitrate dehydrogenase: Mcup_1421.
- 2-Oxoglutarate <=> L-Glutamate. L-Glutamate + NADP+ + H2O <=> 2-Oxoglutarate + Ammonia + NADPH + H+ (R00248, EC 1.4.1.3). Catalysed by glutamate dehydrogenase (NAD(P)+): Mcup_0214.
- D-Glyceraldehyde 3-phosphate <=> Glycerone phosphate (R01015, EC 5.3.1.1). Catalysed by triosephosphate isomerase (TIM): Mcup_0783.
- D-Glyceraldehyde 3-phosphate + Glycerone phosphate <=> D-Fructose 1,6-bisphosphate. D-Fructose 1,6-bisphosphate <=> Glycerone phosphate + D-Glyceraldehyde 3-phosphate (R01068, EC 4.1.2.13). Catalysed by fructose 1,6-bisphosphate aldolase/phosphatase: Mcup_2006; fructose-bisphosphate aldolase, class I: Mcup_1834.
- D-Fructose 1,6-bisphosphate <=> D-Fructose 6-phosphate. D-Fructose 1,6-bisphosphate + H2O <=> D-Fructose 6-phosphate + Orthophosphate (R00762, EC 3.1.3.11). Catalysed by fructose 1,6-bisphosphate aldolase/phosphatase: Mcup_2006.
- D-Erythrose 4-phosphate + Glycerone phosphate <=> Sedoheptulose 1,7-bisphosphate. Sedoheptulose 1,7-bisphosphate <=> Glycerone phosphate + D-Erythrose 4-phosphate (R01829, EC 4.1.2.13). Catalysed by fructose-bisphosphate aldolase, class I: Mcup_1834.
- D-Fructose 6-phosphate <=> alpha-D-Glucose 6-phosphate. alpha-D-Glucose 6-phosphate <=> D-Fructose 6-phosphate (R13199, EC 5.3.1.9). Catalysed by glucose/mannose-6-phosphate isomerase: Mcup_0425.
- alpha-D-Glucose 6-phosphate <=> beta-D-Glucose 6-phosphate (R02739, EC 5.3.1.9). Catalysed by glucose/mannose-6-phosphate isomerase: Mcup_0425.
- trans-Cinnamate <=> cis-3-(3-Carboxyethenyl)-3,5-cyclohexadiene-1,2-diol. trans-Cinnamate + Oxygen + NADH + H+ <=> cis-3-(3-Carboxyethenyl)-3,5-cyclohexadiene-1,2-diol + NAD+ (R06783, EC 1.14.12.19). Catalysed by 3-phenylpropionate/trans-cinnamate dioxygenase ferredoxin reductase component: Mcup_1613.
- Coenzyme M 7-mercaptoheptanoylthreonine-phosphate heterodisulfide <=> Coenzyme B + Coenzyme M. Coenzyme B + Coenzyme M + 2 Oxidized ferredoxin <=> Coenzyme M 7-mercaptoheptanoylthreonine-phosphate heterodisulfide + 2 Reduced ferredoxin + 2 H+ (R11931, EC 1.8.7.3). Catalysed by heterodisulfide reductase subunit A2: Mcup_0686; heterodisulfide reductase subunit B2: Mcup_0685, Mcup_0689; heterodisulfide reductase subunit C2: Mcup_0684, Mcup_0688.
- Coenzyme M 7-mercaptoheptanoylthreonine-phosphate heterodisulfide <=> Coenzyme B + Coenzyme M. Coenzyme B + Coenzyme M + 2 Coenzyme F420 + 2 Reduced ferredoxin + 2 H+ <=> Coenzyme M 7-mercaptoheptanoylthreonine-phosphate heterodisulfide + 2 Reduced coenzyme F420 + 2 Oxidized ferredoxin (R11928, EC 1.8.98.4). Catalysed by heterodisulfide reductase subunit A2: Mcup_0686; heterodisulfide reductase subunit B2: Mcup_0685, Mcup_0689; heterodisulfide reductase subunit C2: Mcup_0684, Mcup_0688.
- Coenzyme M 7-mercaptoheptanoylthreonine-phosphate heterodisulfide <=> Coenzyme B + Coenzyme M. Coenzyme B + Coenzyme M + 2 Reduced ferredoxin + 2 H+ <=> Coenzyme M 7-mercaptoheptanoylthreonine-phosphate heterodisulfide + 2 Oxidized ferredoxin + 2 Hydrogen (R11943, EC 1.8.98.5). Catalysed by heterodisulfide reductase subunit A2: Mcup_0686; heterodisulfide reductase subunit B2: Mcup_0685, Mcup_0689; heterodisulfide reductase subunit C2: Mcup_0684, Mcup_0688.
- Coenzyme M 7-mercaptoheptanoylthreonine-phosphate heterodisulfide <=> Coenzyme B + Coenzyme M. Coenzyme B + Coenzyme M + 2 Reduced ferredoxin + 2 CO2 + 2 H+ <=> Coenzyme M 7-mercaptoheptanoylthreonine-phosphate heterodisulfide + 2 Oxidized ferredoxin + 2 Formate (R11944, EC 1.8.98.6). Catalysed by heterodisulfide reductase subunit A2: Mcup_0686; heterodisulfide reductase subunit B2: Mcup_0685, Mcup_0689; heterodisulfide reductase subunit C2: Mcup_0684, Mcup_0688.
- Acetate <=> Acetyl-CoA. ATP + Acetate + CoA <=> AMP + Diphosphate + Acetyl-CoA (R00235, EC 6.2.1.1). Catalysed by acetyl-CoA synthetase: Mcup_0880, Mcup_0954, Mcup_1802.
- Maleic acid <=> Fumarate (R01087, EC 5.2.1.1). Catalysed by maleate isomerase: Mcup_0967.
- (2R)-3-Sulfolactate <=> 3-Sulfopyruvate. (2R)-3-Sulfolactate + NAD+ <=> 3-Sulfopyruvate + NADH + H+ (R07136, EC 1.1.1.37). Catalysed by malate dehydrogenase: Mcup_1632.
- L-Aspartate <=> 4-Phospho-L-aspartate. ATP + L-Aspartate <=> ADP + 4-Phospho-L-aspartate (R00480, EC 2.7.2.4). Catalysed by aspartate kinase: Mcup_0528.
- 4-Phospho-L-aspartate <=> L-Aspartate 4-semialdehyde. L-Aspartate 4-semialdehyde + Orthophosphate + NADP+ <=> 4-Phospho-L-aspartate + NADPH + H+ (R02291, EC 1.2.1.11). Catalysed by aspartate-semialdehyde dehydrogenase: Mcup_0527.
- 2-Oxo-2,3-dihydrofuran-5-acetate <=> 3-Oxoadipate. 2-Oxo-2,3-dihydrofuran-5-acetate + H2O <=> 3-Oxoadipate (R02991, EC 3.1.1.24). Catalysed by 3-oxoadipate enol-lactonase: Mcup_0166.
- Thiosulfate <=> Tetrathionate. 2 Thiosulfate + Decylubiquinone <=> Tetrathionate + Decylubiquinol (R07177, EC 1.8.5.2). Catalysed by thiosulfate dehydrogenase (quinone) small subunit: Mcup_1712; thiosulfate dehydrogenase (quinone) large subunit: Mcup_1702, Mcup_1713.
- Acetate <=> Acetyl-CoA. ATP + Acetate + CoA <=> ADP + Acetyl-CoA + Orthophosphate (R00229, EC 6.2.1.13). Catalysed by acetate---CoA ligase (ADP-forming): Mcup_0836.
- Glycolate <=> Glyoxylate. Glycolate + Oxygen <=> Glyoxylate + Hydrogen peroxide (R00475, EC 1.1.3.15). Catalysed by glycolate dehydrogenase FAD-linked subunit: Mcup_1538, Mcup_1651; glycolate dehydrogenase iron-sulfur subunit: Mcup_1539.
- Glycolate <=> Glyoxylate. Glycolate + Acceptor <=> Glyoxylate + Reduced acceptor (R00476, EC 1.1.99.14). Catalysed by glycolate dehydrogenase FAD-linked subunit: Mcup_1538, Mcup_1651; glycolate dehydrogenase iron-sulfur subunit: Mcup_1539.
- Glycolate <=> Glyoxylate. Glycolate + NAD+ <=> Glyoxylate + NADH + H+ (R00717, EC 1.1.1.26). Catalysed by glyoxylate reductase: Mcup_1815.
- Pyruvate <=> Phosphoenolpyruvate. ATP + Pyruvate <=> ADP + Phosphoenolpyruvate (R00200, EC 2.7.1.40). Catalysed by pyruvate kinase: Mcup_0823.
- Pyruvate <=> Acetyl-CoA. Pyruvate + CoA + NAD+ <=> Acetyl-CoA + CO2 + NADH + H+ (R00209, EC 1.2.1.104). Catalysed by dihydrolipoyl dehydrogenase: Mcup_0278, Mcup_0313, Mcup_0680, Mcup_1163.
- (S)-3-Hydroxybutanoyl-CoA <=> Acetoacetyl-CoA. (S)-3-Hydroxybutanoyl-CoA + NADP+ <=> Acetoacetyl-CoA + NADPH + H+ (R01976, EC 1.1.1.157). Catalysed by 3-hydroxybutyryl-CoA dehydrogenase: Mcup_1688.
- Oxaloacetate <=> Phosphoenolpyruvate. GTP + Oxaloacetate <=> GDP + Phosphoenolpyruvate + CO2 (R00431, EC 4.1.1.32). Catalysed by phosphoenolpyruvate carboxykinase (GTP): Mcup_0741.
- Oxaloacetate <=> Phosphoenolpyruvate. ITP + Oxaloacetate <=> IDP + Phosphoenolpyruvate + CO2 (R00726, EC 4.1.1.32). Catalysed by phosphoenolpyruvate carboxykinase (GTP): Mcup_0741.
- L-Glutamate <=> 2-Oxoglutarate. L-Glutamate + NAD+ + H2O <=> 2-Oxoglutarate + Ammonia + NADH + H+ (R00243, EC 1.4.1.3). Catalysed by glutamate dehydrogenase (NAD(P)+): Mcup_0214.
- 2-Oxoglutarate <=> Succinyl-CoA. 2-Oxoglutarate + CoA + NAD+ <=> Succinyl-CoA + CO2 + NADH + H+ (R08549, EC 1.2.1.105). Catalysed by dihydrolipoyl dehydrogenase: Mcup_0278, Mcup_0313, Mcup_0680, Mcup_1163.
- 4-Aminobutanoate <=> Succinate semialdehyde. 4-Aminobutanoate + 2-Oxoglutarate <=> Succinate semialdehyde + L-Glutamate (R01648, EC 2.6.1.19). Catalysed by 4-aminobutyrate aminotransferase: Mcup_1793.
- L-Glutamate <=> L-Glutamyl-tRNA(Glu). tRNA(Glu) + L-Glutamate + ATP <=> L-Glutamyl-tRNA(Glu) + Diphosphate + AMP (R05578, EC 6.1.1.17). Catalysed by glutamyl-tRNA synthetase: Mcup_0157.
- L-Glutamyl-tRNA(Glu) <=> (S)-4-Amino-5-oxopentanoate. L-Glutamyl-tRNA(Glu) + NADPH + H+ <=> (S)-4-Amino-5-oxopentanoate + tRNA(Glu) + NADP+ (R04109, EC 1.2.1.70). Catalysed by glutamyl-tRNA reductase: Mcup_1858.
- (S)-4-Amino-5-oxopentanoate <=> 5-Aminolevulinate. 5-Aminolevulinate <=> (S)-4-Amino-5-oxopentanoate (R02272, EC 5.4.3.8). Catalysed by glutamate-1-semialdehyde 2,1-aminomutase: Mcup_1856.
- 5-Aminolevulinate <=> Porphobilinogen. 2 5-Aminolevulinate <=> Porphobilinogen + 2 H2O (R00036, EC 4.2.1.24). Catalysed by porphobilinogen synthase: Mcup_1857.
- Porphobilinogen <=> Hydroxymethylbilane. 4 Porphobilinogen + H2O <=> Hydroxymethylbilane + 4 Ammonia (R00084, EC 2.5.1.61). Catalysed by hydroxymethylbilane synthase: Mcup_1855.
- Uroporphyrinogen III <=> Precorrin 2. 2 S-Adenosyl-L-methionine + Uroporphyrinogen III <=> 2 S-Adenosyl-L-homocysteine + Precorrin 2 (R03194, EC 2.1.1.107). Catalysed by uroporphyrin-III C-methyltransferase: Mcup_1494.
- 3-Phospho-D-glycerate <=> 3-Phosphonooxypyruvate. 3-Phospho-D-glycerate + NAD+ <=> 3-Phosphonooxypyruvate + NADH + H+ (R01513, EC 1.1.1.95). Catalysed by D-3-phosphoglycerate dehydrogenase / 2-oxoglutarate reductase: Mcup_0553.
- D-Glyceraldehyde 3-phosphate <=> 3-Phospho-D-glycerate. D-Glyceraldehyde 3-phosphate + NADP+ + H2O <=> 3-Phospho-D-glycerate + NADPH + H+ (R01058, EC 1.2.1.90). Catalysed by glyceraldehyde-3-phosphate dehydrogenase [NAD(P)+]: Mcup_0943.
- D-Glyceraldehyde 3-phosphate <=> 3-Phospho-D-glycerate. D-Glyceraldehyde 3-phosphate + NAD+ + H2O <=> 3-Phospho-D-glycerate + NADH + H+ (R10860, EC 1.2.1.90). Catalysed by glyceraldehyde-3-phosphate dehydrogenase [NAD(P)+]: Mcup_0943.
- D-Ribose 5-phosphate <=> 5-Phospho-alpha-D-ribose 1-diphosphate. ATP + D-Ribose 5-phosphate <=> AMP + 5-Phospho-alpha-D-ribose 1-diphosphate (R01049, EC 2.7.6.1). Catalysed by ribose-phosphate pyrophosphokinase: Mcup_0443.
- L-Serine <=> 5,10-Methylenetetrahydromethanopterin. L-Serine + 5,6,7,8-Tetrahydromethanopterin <=> 5,10-Methylenetetrahydromethanopterin + Glycine + H2O (R09099, EC 2.1.2.1). Catalysed by glycine hydroxymethyltransferase: Mcup_0579.
- 2-Phospho-D-glycerate <=> 3-Phospho-D-glycerate (R01518, EC 5.4.2.11, 5.4.2.12). Catalysed by 2,3-bisphosphoglycerate-dependent phosphoglycerate mutase: Mcup_1229; 2,3-bisphosphoglycerate-independent phosphoglycerate mutase: Mcup_0070.
- alpha-D-Glucose 6-phosphate <=> beta-D-Fructose 6-phosphate (R02740, EC 5.3.1.9). Catalysed by glucose/mannose-6-phosphate isomerase: Mcup_0425.
- 4-Hydroxybenzoate <=> Phenol. 4-Hydroxybenzoate <=> Phenol + CO2 (R01238, EC 4.1.1.61). Catalysed by flavin prenyltransferase: Mcup_0087.
- Formate <=> CO2. Formate + NAD+ <=> H+ + CO2 + NADH (R00519, EC 1.17.1.9). Catalysed by formate dehydrogenase major subunit: Mcup_0745, Mcup_0891.
- L-Aspartate 4-semialdehyde <=> (2S,4S)-4-Hydroxy-2,3,4,5-tetrahydrodipicolinate. L-Aspartate 4-semialdehyde + Pyruvate <=> (2S,4S)-4-Hydroxy-2,3,4,5-tetrahydrodipicolinate + H2O (R10147, EC 4.3.3.7). Catalysed by 4-hydroxy-tetrahydrodipicolinate synthase: Mcup_0227.
- Urea <=> HCO3- + Ammonia. Urea + 2 H2O <=> HCO3- + 2 Ammonia (R13420, EC 3.5.1.5). Catalysed by urease subunit alpha: Mcup_0917; urease subunit gamma/beta: Mcup_0918.
- Ammonia <=> L-Glutamine. ATP + L-Glutamate + Ammonia <=> ADP + Orthophosphate + L-Glutamine (R00253, EC 6.3.1.2). Catalysed by glutamine synthetase: Mcup_0617, Mcup_1501.
- Acrylic acid <=> Propenoyl-CoA. Acetyl-CoA + Acrylic acid <=> Acetate + Propenoyl-CoA (R05509, EC 2.8.3.12). Catalysed by glutaconate CoA-transferase, subunit A: Mcup_0759; glutaconate CoA-transferase, subunit B: Mcup_0758.
- O-Succinyl-L-homoserine + Hydrogen sulfide <=> L-Homocysteine + Succinate (R01288, EC 2.5.1.48). Catalysed by cystathionine gamma-synthase: Mcup_1391.
- Hydrogen sulfide <=> Polysulfide. n Hydrogen sulfide + n Quinone <=> Polysulfide + n Hydroquinone (R10152, EC 1.8.5.4). Catalysed by sulfide:quinone oxidoreductase: Mcup_0231, Mcup_0885, Mcup_1543, Mcup_1723.
- Hydrogen sulfide <=> Sulfur. Hydrogen sulfide + NAD+ <=> Sulfur + NADH + H+ (R10419, EC 1.8.1.18). Catalysed by CoA-dependent NAD(P)H sulfur oxidoreductase: Mcup_0209.
- Hydrogen sulfide <=> Sulfur. Hydrogen sulfide + NADP+ <=> Sulfur + NADPH + H+ (R10438, EC 1.8.1.18). Catalysed by CoA-dependent NAD(P)H sulfur oxidoreductase: Mcup_0209.
- Thiosulfate <=> Sulfite. Thiosulfate + Cyanide ion <=> Sulfite + Thiocyanate (R01931, EC 2.8.1.1). Catalysed by thiosulfate/3-mercaptopyruvate sulfurtransferase: Mcup_1720.
- D-Fructose 1-phosphate <=> Glycerone phosphate. D-Fructose 1-phosphate <=> Glycerone phosphate + D-Glyceraldehyde (R02568, EC 4.1.2.13). Catalysed by fructose 1,6-bisphosphate aldolase/phosphatase: Mcup_2006; fructose-bisphosphate aldolase, class I: Mcup_1834.
- alpha-D-Glucose <=> beta-D-Glucose (R01602, EC 5.1.3.3). Catalysed by aldose 1-epimerase: Mcup_0746.
- D-Glucose 1-phosphate <=> alpha-D-Glucose 6-phosphate (R00959, EC 5.4.2.2). Catalysed by phosphomannomutase / phosphoglucomutase: Mcup_1849.
- Benzoyl phosphate <=> Benzoate. Benzoyl phosphate + H2O <=> Benzoate + Orthophosphate (R01421, EC 3.6.1.7). Catalysed by acylphosphatase: Mcup_0535.
- L-Homoserine <=> O-Phospho-L-homoserine. ATP + L-Homoserine <=> ADP + O-Phospho-L-homoserine (R01771, EC 2.7.1.39). Catalysed by homoserine kinase: Mcup_1390.
- O-Phospho-L-homoserine <=> L-Threonine. O-Phospho-L-homoserine + H2O <=> L-Threonine + Orthophosphate (R01466, EC 4.2.3.1). Catalysed by threonine synthase: Mcup_0529, Mcup_0835.
- L-Homoserine <=> L-Aspartate 4-semialdehyde. L-Homoserine + NAD+ <=> L-Aspartate 4-semialdehyde + NADH + H+ (R01773, EC 1.1.1.3). Catalysed by homoserine dehydrogenase: Mcup_0284.
- L-Homoserine <=> L-Aspartate 4-semialdehyde. L-Homoserine + NADP+ <=> L-Aspartate 4-semialdehyde + NADPH + H+ (R01775, EC 1.1.1.3). Catalysed by homoserine dehydrogenase: Mcup_0284.
- 4-Hydroxyphenylacetate <=> 3,4-Dihydroxyphenylacetate. 4-Hydroxyphenylacetate + Oxygen + NADH + H+ <=> 3,4-Dihydroxyphenylacetate + NAD+ + H2O (R02698, EC 1.14.14.9). Catalysed by 4-hydroxyphenylacetate 3-monooxygenase: Mcup_0455, Mcup_1186.
- (2E)-5-Methylhexa-2,4-dienoyl-CoA <=> 3-Hydroxy-5-methylhex-4-enoyl-CoA. (2E)-5-Methylhexa-2,4-dienoyl-CoA + H2O <=> 3-Hydroxy-5-methylhex-4-enoyl-CoA (R08093, EC 4.2.1.17). Catalysed by enoyl-CoA hydratase: Mcup_1693.
- Protoanemonin <=> cis-Acetylacrylate. Protoanemonin + H2O <=> cis-Acetylacrylate (R05510, EC 3.1.1.45). Catalysed by carboxymethylenebutenolidase: Mcup_0961.
- cis-4-Carboxymethylenebut-2-en-4-olide <=> 2-Maleylacetate. cis-4-Carboxymethylenebut-2-en-4-olide + H2O <=> 2-Maleylacetate (R03893, EC 3.1.1.45). Catalysed by carboxymethylenebutenolidase: Mcup_0961.
- Phenylpropanoate <=> cis-3-(Carboxy-ethyl)-3,5-cyclo-hexadiene-1,2-diol. Phenylpropanoate + Oxygen + NADH + H+ <=> cis-3-(Carboxy-ethyl)-3,5-cyclo-hexadiene-1,2-diol + NAD+ (R06782, EC 1.14.12.19). Catalysed by 3-phenylpropionate/trans-cinnamate dioxygenase ferredoxin reductase component: Mcup_1613.
- cis-2-Chloro-4-carboxymethylenebut-2-en-1,4-olide <=> 2-Chloromaleylacetate. cis-2-Chloro-4-carboxymethylenebut-2-en-1,4-olide + H2O <=> 2-Chloromaleylacetate (R05511, EC 3.1.1.45). Catalysed by carboxymethylenebutenolidase: Mcup_0961.
- trans-4-Carboxymethylenebut-2-en-4-olide <=> 2-Maleylacetate. trans-4-Carboxymethylenebut-2-en-4-olide + H2O <=> 2-Maleylacetate (R06838, EC 3.1.1.45). Catalysed by carboxymethylenebutenolidase: Mcup_0961.
- 2,5-Dichloro-carboxymethylenebut-2-en-4-olide <=> 2,5-Dichloro-4-oxohex-2-enedioate. 2,5-Dichloro-carboxymethylenebut-2-en-4-olide + H2O <=> 2,5-Dichloro-4-oxohex-2-enedioate (R06835, EC 3.1.1.45). Catalysed by carboxymethylenebutenolidase: Mcup_0961.
- 2,4-Diamino-6-nitrotoluene <=> 2,4-Diamino-6-hydroxylaminotoluene (R08034, EC 1.2.7.1). Catalysed by pyruvate ferredoxin oxidoreductase alpha subunit: Mcup_1587, Mcup_1759; pyruvate ferredoxin oxidoreductase beta subunit: Mcup_1586, Mcup_1758; pyruvate ferredoxin oxidoreductase delta subunit: Mcup_1588, Mcup_1760; pyruvate ferredoxin oxidoreductase gamma subunit: Mcup_1589, Mcup_1761.
- 5-Fluoromuconolactone <=> 2-Maleylacetate. 5-Fluoromuconolactone + H2O <=> 2-Maleylacetate + Hydrofluoric acid (R08120, EC 3.1.1.45). Catalysed by carboxymethylenebutenolidase: Mcup_0961.
- 4-Fluoromuconolactone <=> 2-Maleylacetate. 4-Fluoromuconolactone + H2O <=> 2-Maleylacetate + Hydrofluoric acid (R08121, EC 3.1.1.45). Catalysed by carboxymethylenebutenolidase: Mcup_0961.
- 2,3,5-Trichlorodienelactone <=> 2,3,5-Trichloromaleylacetate. 2,3,5-Trichlorodienelactone + H2O <=> 2,3,5-Trichloromaleylacetate (R09136, EC 3.1.1.45). Catalysed by carboxymethylenebutenolidase: Mcup_0961.
- 3-Chloro-2-methyldienelactone <=> 3-Chloro-2-methylmaleylacetate. 3-Chloro-2-methyldienelactone + H2O <=> 3-Chloro-2-methylmaleylacetate (R09220, EC 3.1.1.45). Catalysed by carboxymethylenebutenolidase: Mcup_0961.
- 2-Chloro-5-methyl-cis-dienelactone <=> 2-Chloro-5-methylmaleylacetate. 2-Chloro-5-methyl-cis-dienelactone + H2O <=> 2-Chloro-5-methylmaleylacetate (R09222, EC 3.1.1.45). Catalysed by carboxymethylenebutenolidase: Mcup_0961.

This pathway is Microbial metabolism in diverse environments - Metallosphaera cuprina.
KEGG pathway mcn01120
Class: Pathway map

[Modules complete in this genome]
- Non-phosphorylative Entner-Doudoroff pathway, gluconate/galactonate => glycerate (M00309)
- Hydroxypropionate-hydroxybutylate cycle (M00375)
- Pentose phosphate pathway, archaea, fructose-6P => ribose-5P (M00580)
- CAM (Crassulacean acid metabolism), dark (M00168)
- Sulfur oxidation, tetrathionate intermediate (S4I) pathway, thiosulfate => sulfur + sulfate + thiosulfate (M00984)
- Methylcitrate cycle (M00982)
- Sulfur reduction, sulfur => sulfide (M00986)
